Citrate cycle (TCA cycle) in Dyadobacter fermentans DSM 18053
Subsystem of KBase model GCF_000023125.1, a genome-scale metabolic model of Dyadobacter fermentans DSM 18053. It holds 11 reactions and 12 genes.
The model file names no subsystems; reactions are grouped by the subsystem or pathway that their identifiers have in BiGG, VMH, KEGG or MetaCyc, so a group may be only a fragment of its pathway.

1. (S)-malate:NAD+ oxidoreductase (rxn00248_c0), EC 1.1.1.299, 1.1.1.37
   NAD + L-Malate ⇌ NADH + Oxaloacetate + H+  (cytosol)
   Genes: DFER_RS24965 or DFER_RS22220

2. acetyl-CoA:oxaloacetate C-acetyltransferase (thioester-hydrolysing) (rxn00256_c0), EC 2.3.3.1, 2.3.3.16, 2.3.3.3
   H2O + Acetyl-CoA + Oxaloacetate → CoA + H+ + Citrate  (cytosol)
   Genes: DFER_RS02740

3. citrate hydro-lyase (cis-aconitate-forming) (rxn00974_c0), EC 4.2.1.3, 4.2.1.4
   Citrate ⇌ H2O + cis-Aconitate  (cytosol)
   Genes: DFER_RS05965 or DFER_RS05960

4. isocitrate hydro-lyase (cis-aconitate-forming) (rxn01388_c0), EC 4.2.1.3
   Isocitrate ⇌ H2O + cis-Aconitate  (cytosol)
   Genes: DFER_RS05965 or DFER_RS05960

5. Succinate:CoA ligase (ADP-forming) (rxn00285_c0), EC 6.2.1.5
   ATP + CoA + Succinate ⇌ ADP + Phosphate + Succinyl-CoA  (cytosol)
   Genes: DFER_RS28505 and DFER_RS14385 and DFER_RS13530

6. succinyl-CoA:enzyme N6-(dihydrolipoyl)lysine S-succinyltransferase (rxn01872_c0), EC 2.3.1.61
   Succinyl-CoA + Dihydrolipoamide ⇌ CoA + S-Succinyldihydrolipoamide  (cytosol)
   Genes: DFER_RS28705

7. 3-Carboxy-1-hydroxypropyl-ThPP:lipoamde (rxn02376_c0), EC 1.2.4.2
   Lipoamide + 3-Carboxy-1-hydroxypropyl-ThPP ⇌ TPP + S-Succinyldihydrolipoamide  (cytosol)
   Genes: DFER_RS28700

8. 2-Oxoglutarate:Thiamin diphosphate 2-oxidoreductase(decarboxylating (rxn00441_c0), EC 1.2.4.2
   2-Oxoglutarate + TPP + H+ → CO2 + 3-Carboxy-1-hydroxypropyl-ThPP  (cytosol)
   Genes: DFER_RS28700

9. (S)-malate hydro-lyase (fumarate-forming) (rxn00799_c0), EC 4.2.1.2
   L-Malate ⇌ H2O + Fumarate  (cytosol)
   Genes: DFER_RS13920

10. Isocitrate:NADP+ oxidoreductase (decarboxylating) (rxn01387_c0), EC 1.1.1.42
   NADP + Isocitrate ⇌ NADPH + H+ + Oxalosuccinate  (cytosol)
   Genes: DFER_RS18510

11. oxalosuccinate carboxy-lyase (2-oxoglutarate-forming) (rxn00199_c0), EC 1.1.1.42, 4.1.1.-
   H+ + Oxalosuccinate → CO2 + 2-Oxoglutarate  (cytosol)
   Genes: DFER_RS18510

Genes: DFER_RS18510, DFER_RS28700, DFER_RS28705, DFER_RS24965, DFER_RS22220, DFER_RS28505, DFER_RS14385, DFER_RS13530, DFER_RS13920, DFER_RS05965, DFER_RS05960, DFER_RS02740